Reactions with no subsystem in Burkholderia cenocepacia (strain HI2424) (part 6 of 7)
Subsystem of Path2Models BMID000000141155, a genome-scale metabolic model of Burkholderia cenocepacia (strain HI2424). It holds 905 reactions and 853 genes.

648. RXN66-478
   phytol + NAD(+) ⇌ phytenal: C20H38O + NADH(2-) + H(+)  (intracellular)
   Genes: MetaCyc_GHR7_6522_MONOMER or MetaCyc_GHR7_6602_MONOMER or MetaCyc_GHR7_6789_MONOMER or MetaCyc_GHR7_3496_MONOMER or MetaCyc_GHR7_3611_MONOMER or MetaCyc_GHR7_3718_MONOMER or MetaCyc_GHR7_3878_MONOMER or MetaCyc_GHR7_4314_MONOMER or MetaCyc_GHR7_4478_MONOMER or MetaCyc_GHR7_4512_MONOMER or MetaCyc_GHR7_4597_MONOMER or MetaCyc_GHR7_4719_MONOMER or MetaCyc_GHR7_4741_MONOMER or MetaCyc_GHR7_4891_MONOMER or MetaCyc_GHR7_5165_MONOMER or MetaCyc_GHR7_5481_MONOMER or MetaCyc_GHR7_5806_MONOMER or MetaCyc_GHR7_5877_MONOMER or MetaCyc_GHR7_5915_MONOMER or MetaCyc_GHR7_506_MONOMER or MetaCyc_GHR7_664_MONOMER or MetaCyc_GHR7_1275_MONOMER or MetaCyc_GHR7_1376_MONOMER or MetaCyc_GHR7_1381_MONOMER or MetaCyc_GHR7_1822_MONOMER or MetaCyc_GHR7_2319_MONOMER or MetaCyc_GHR7_2357_MONOMER or MetaCyc_GHR7_2674_MONOMER or MetaCyc_GHR7_3175_MONOMER or MetaCyc_GHR7_3224_MONOMER or MetaCyc_GHR7_4080_MONOMER

649. MNXR21100_i, EC 1.1.1.1
   H(+) + NADH(2-) + 3-methoxy-4-hydroxyphenylglycolaldehyde ⇌ 3-methoxy-4-hydroxyphenylglycol + NAD(+)  (intracellular)
   Genes: MetaCyc_GHR7_6522_MONOMER or MetaCyc_GHR7_6602_MONOMER or MetaCyc_GHR7_6789_MONOMER or MetaCyc_GHR7_3496_MONOMER or MetaCyc_GHR7_3611_MONOMER or MetaCyc_GHR7_3718_MONOMER or MetaCyc_GHR7_3878_MONOMER or MetaCyc_GHR7_4314_MONOMER or MetaCyc_GHR7_4478_MONOMER or MetaCyc_GHR7_4512_MONOMER or MetaCyc_GHR7_4597_MONOMER or MetaCyc_GHR7_4719_MONOMER or MetaCyc_GHR7_4741_MONOMER or MetaCyc_GHR7_4891_MONOMER or MetaCyc_GHR7_5165_MONOMER or MetaCyc_GHR7_5481_MONOMER or MetaCyc_GHR7_5806_MONOMER or MetaCyc_GHR7_5877_MONOMER or MetaCyc_GHR7_5915_MONOMER or MetaCyc_GHR7_506_MONOMER or MetaCyc_GHR7_664_MONOMER or MetaCyc_GHR7_1275_MONOMER or MetaCyc_GHR7_1376_MONOMER or MetaCyc_GHR7_1381_MONOMER or MetaCyc_GHR7_1822_MONOMER or MetaCyc_GHR7_2319_MONOMER or MetaCyc_GHR7_2357_MONOMER or MetaCyc_GHR7_2674_MONOMER or MetaCyc_GHR7_3175_MONOMER or MetaCyc_GHR7_3224_MONOMER or MetaCyc_GHR7_4080_MONOMER

650. Secondary_alcohol:NAD+ oxidoreductase (MNXR8926_i), EC 1.1.1.1, 1.1.1.-
   H(+) + NADH(2-) + ketone ⇌ a secondary alcohol + NAD(+)  (intracellular)
   Genes: MetaCyc_GHR7_6522_MONOMER or MetaCyc_GHR7_6602_MONOMER or MetaCyc_GHR7_6789_MONOMER or MetaCyc_GHR7_3496_MONOMER or MetaCyc_GHR7_3611_MONOMER or MetaCyc_GHR7_3718_MONOMER or MetaCyc_GHR7_3878_MONOMER or MetaCyc_GHR7_4314_MONOMER or MetaCyc_GHR7_4478_MONOMER or MetaCyc_GHR7_4512_MONOMER or MetaCyc_GHR7_4597_MONOMER or MetaCyc_GHR7_4719_MONOMER or MetaCyc_GHR7_4741_MONOMER or MetaCyc_GHR7_4891_MONOMER or MetaCyc_GHR7_5165_MONOMER or MetaCyc_GHR7_5481_MONOMER or MetaCyc_GHR7_5806_MONOMER or MetaCyc_GHR7_5877_MONOMER or MetaCyc_GHR7_5915_MONOMER or MetaCyc_GHR7_506_MONOMER or MetaCyc_GHR7_664_MONOMER or MetaCyc_GHR7_1275_MONOMER or MetaCyc_GHR7_1376_MONOMER or MetaCyc_GHR7_1381_MONOMER or MetaCyc_GHR7_1822_MONOMER or MetaCyc_GHR7_2319_MONOMER or MetaCyc_GHR7_2357_MONOMER or MetaCyc_GHR7_2674_MONOMER or MetaCyc_GHR7_3175_MONOMER or MetaCyc_GHR7_3224_MONOMER or MetaCyc_GHR7_4080_MONOMER
   KEGG R00624

651. MNXR64148_i, EC 1.2.1.-
   H2O + fatty aldehyde + NAD(+) ⇌ 2 H(+) + NADH(2-) + a straight chain 2,3,4-saturated fatty acid  (intracellular)
   Genes: MetaCyc_GHR7_5984_MONOMER or MetaCyc_GHR7_5131_MONOMER or MetaCyc_GHR7_138_MONOMER or MetaCyc_GHR7_2487_MONOMER or MetaCyc_GHR7_3061_MONOMER

652. RXN66-479
   phytenal: C20H38O + NAD(+) + H2O ⇌ phytenate: C20H37O2 + NADH(2-) + 2 H(+)  (intracellular)
   Genes: MetaCyc_GHR7_5984_MONOMER or MetaCyc_GHR7_5131_MONOMER or MetaCyc_GHR7_138_MONOMER or MetaCyc_GHR7_2487_MONOMER or MetaCyc_GHR7_3061_MONOMER

653. MNXR62414_i, EC 1.2.1.3
   2 H(+) + NADH(2-) + (2-trans-6-trans)-farnesoate ⇌ (2E,6E)-farnesal + H2O + NAD(+)  (intracellular)

654. MNXR22914_i, EC 1.1.1.1
   H(+) + NADH(2-) + 3-methylthiopropanal ⇌ 3-methylthiopropanol + NAD(+)  (intracellular)
   Genes: MetaCyc_GHR7_6522_MONOMER or MetaCyc_GHR7_6602_MONOMER or MetaCyc_GHR7_6789_MONOMER or MetaCyc_GHR7_3496_MONOMER or MetaCyc_GHR7_3611_MONOMER or MetaCyc_GHR7_3718_MONOMER or MetaCyc_GHR7_3878_MONOMER or MetaCyc_GHR7_4314_MONOMER or MetaCyc_GHR7_4478_MONOMER or MetaCyc_GHR7_4512_MONOMER or MetaCyc_GHR7_4597_MONOMER or MetaCyc_GHR7_4719_MONOMER or MetaCyc_GHR7_4741_MONOMER or MetaCyc_GHR7_4891_MONOMER or MetaCyc_GHR7_5165_MONOMER or MetaCyc_GHR7_5481_MONOMER or MetaCyc_GHR7_5806_MONOMER or MetaCyc_GHR7_5877_MONOMER or MetaCyc_GHR7_5915_MONOMER or MetaCyc_GHR7_506_MONOMER or MetaCyc_GHR7_664_MONOMER or MetaCyc_GHR7_1275_MONOMER or MetaCyc_GHR7_1376_MONOMER or MetaCyc_GHR7_1381_MONOMER or MetaCyc_GHR7_1822_MONOMER or MetaCyc_GHR7_2319_MONOMER or MetaCyc_GHR7_2357_MONOMER or MetaCyc_GHR7_2674_MONOMER or MetaCyc_GHR7_3175_MONOMER or MetaCyc_GHR7_3224_MONOMER or MetaCyc_GHR7_4080_MONOMER

655. MNXR24001_i, EC 1.2.1.3
   H2O + NAD(+) + 3-dimethylsulfoniopropionaldehyde ⇌ 2 H(+) + NADH(2-) + S,S-dimethyl-beta-propiothetin  (intracellular)
   Genes: MetaCyc_GHR7_5984_MONOMER or MetaCyc_GHR7_5131_MONOMER or MetaCyc_GHR7_138_MONOMER or MetaCyc_GHR7_2487_MONOMER or MetaCyc_GHR7_3061_MONOMER

656. MNXR22555_i, EC 1.2.1.3
   H2O + D-glyceraldehyde 3-phosphate + NAD(+) ⇌ 2 H(+) + NADH(2-) + 3-phospho-D-glycerate  (intracellular)
   Genes: MetaCyc_GHR7_5984_MONOMER or MetaCyc_GHR7_5131_MONOMER or MetaCyc_GHR7_138_MONOMER or MetaCyc_GHR7_2487_MONOMER or MetaCyc_GHR7_3061_MONOMER

657. MNXR22320_i, EC 1.1.1.35
   H(+) + NADH(2-) + 3,24-dioxocholest-4-en-26-oyl-CoA ⇌ NAD(+) + 24-hydroxy-3-oxocholest-4-en-26-oyl-CoA  (intracellular)
   Genes: MetaCyc_GHR7_1953_MONOMER

658. MNXR22324_i, EC 1.1.1.35
   H(+) + NADH(2-) + 3,22-dioxochol-4-en-24-oyl-CoA ⇌ NAD(+) + 22-hydroxy-3-oxochol-4-en-24-oyl-CoA  (intracellular)
   Genes: MetaCyc_GHR7_1953_MONOMER

659. MNXR22345_i, EC 1.1.1.35
   H(+) + NADH(2-) + 3-[(3aS,4S,5R,7aS)-5-hydroxy-7a-methyl-1-oxo-octahydro-1H-inden-4-yl]-3-oxopropanoyl-CoA ⇌ NAD(+) + 3-[(3aS,4S,5R,7aS)-5-hydroxy-7a-methyl-1-oxo-octahydro-1H-inden-4-yl]-3-hydroxypropanoyl-CoA  (intracellular)
   Genes: MetaCyc_GHR7_1953_MONOMER

660. MNXR22344_i, EC 4.2.1.-
   H2O + (2E)-3-[(3aS,4S,5R,7aS)-5-hydroxy-7a-methyl-1-oxo-octahydro-1H-inden-4-yl]prop-2-enoyl-CoA ⇌ 3-[(3aS,4S,5R,7aS)-5-hydroxy-7a-methyl-1-oxo-octahydro-1H-inden-4-yl]-3-hydroxypropanoyl-CoA  (intracellular)

661. MNXR21331_i, EC 1.1.1.35
   H(+) + NADH(2-) + 4-hydroxybenzoyl-acetyl-CoA ⇌ 3-(4-hydroxyphenyl)-3-hydroxy-propionyl-CoA + NAD(+)  (intracellular)
   Genes: MetaCyc_GHR7_1953_MONOMER

662. MNXR21330_i, EC 4.2.1.17
   H2O + 4-coumaroyl-CoA ⇌ 3-(4-hydroxyphenyl)-3-hydroxy-propionyl-CoA  (intracellular)
   Genes: MetaCyc_GHR7_3325_MONOMER or MetaCyc_GHR7_3328_MONOMER or MetaCyc_GHR7_4151_MONOMER or MetaCyc_GHR7_4602_MONOMER or MetaCyc_GHR7_5032_MONOMER or MetaCyc_GHR7_5589_MONOMER or MetaCyc_GHR7_3627_MONOMER or MetaCyc_GHR7_5033_MONOMER or MetaCyc_GHR7_5313_MONOMER or MetaCyc_GHR7_5587_MONOMER or MetaCyc_GHR7_5716_MONOMER or MetaCyc_GHR7_181_MONOMER or MetaCyc_GHR7_182_MONOMER or MetaCyc_GHR7_557_MONOMER or MetaCyc_GHR7_560_MONOMER or MetaCyc_GHR7_1605_MONOMER or MetaCyc_GHR7_2293_MONOMER or MetaCyc_GHR7_2789_MONOMER or MetaCyc_GHR7_2982_MONOMER

663. MNXR62629_i, EC 1.1.1.35
   H(+) + NADH(2-) + 3-oxohexanoyl-CoA ⇌ (S)-3-hydroxyhexanoyl-CoA + NAD(+)  (intracellular)
   Genes: MetaCyc_GHR7_1953_MONOMER

664. MNXR62610_i, EC 1.1.1.35
   H(+) + NADH(2-) + 3-oxodecanoyl-CoA ⇌ (S)-3-hydroxydecanoyl-CoA + NAD(+)  (intracellular)
   Genes: MetaCyc_GHR7_1953_MONOMER

665. MNXR22348_i
   NADH(2-) + H2O ⇌ (6S)-6beta-hydroxy-1,4,5,6-tetrahydronicotinamide adenine dinucleotide  (intracellular)

666. MNXR22349_i
   NADH(2-) + H2O ⇌ (6R)-6beta-hydroxy-1,4,5,6-tetrahydronicotinamide adenine dinucleotide  (intracellular)

667. GTP:GTP guanylyltransferase (MNXR8828_i), EC 2.7.7.65
   2 diphosphate(3-) + c-di-GMP(2-) ⇌ 2 GTP  (intracellular)
   Genes: MetaCyc_GHR7_6751_MONOMER or MetaCyc_GHR7_3787_MONOMER or MetaCyc_GHR7_4129_MONOMER or MetaCyc_GHR7_4497_MONOMER or MetaCyc_GHR7_5750_MONOMER or MetaCyc_GHR7_1950_MONOMER or MetaCyc_GHR7_3042_MONOMER
   KEGG R08057

668. MNXR63945_i, EC 3.1.7.2
   H(+) + diphosphate(3-) + GTP ⇌ H(+) + guanosine 3'-diphosphate 5'-triphosphate + H2O  (intracellular)
   Genes: MetaCyc_GHR7_1028_MONOMER

669. MNXR63196_i, EC 6.3.4.19
   2 H(+) + diphosphate(3-) + AMP + a [tRNAIle2]-2-lysidine34 ⇌ a [tRNAIle2]-cytidine34 + ATP + L-lysinium(1+)  (intracellular)
   Genes: MetaCyc_GHR7_2133_MONOMER

670. MNXR24218_i, EC 5.4.3.-
   L-lysinium(1+) ⇌ (R)-β-lysine  (intracellular)
   Genes: MetaCyc_GHR7_5849_MONOMER

671. geranylgeranyl-diphosphate:geranylgeranyl-diphosphate geranylgeranyltransferase (MNXR60567_i), EC 2.5.1.-, 2.5.1.99
   2 Geranylgeranyl diphosphate ⇌ 2 diphosphate(3-) + all-trans-phytoene  (intracellular)
   Genes: MetaCyc_GHR7_4336_MONOMER or MetaCyc_GHR7_5761_MONOMER or MetaCyc_GHR7_1984_MONOMER
   KEGG R07916

672. MNXR24844_i, EC 2.7.7.72
   ATP + a tRNA precursor + 2 CTP(3-) ⇌ 3 diphosphate(3-) + a tRNA containing a 3' CCA end  (intracellular)
   Genes: MetaCyc_GHR7_3102_MONOMER

673. MNXR3900_i, EC 3.6.1.-
   H2O + dATP ⇌ H(+) + diphosphate(3-) + dAMP  (intracellular)
   Genes: MetaCyc_GHR7_2795_MONOMER

674. MNXR62927_i, EC 2.5.1.32
   2 trans,trans,cis-Geranylgeranyl diphosphate ⇌ 2 diphosphate(3-) + 15-cis-phytoene  (intracellular)
   Genes: MetaCyc_GHR7_4336_MONOMER or MetaCyc_GHR7_5761_MONOMER or MetaCyc_GHR7_1984_MONOMER

675. MNXR24870_i, EC 2.7.7.59
   diphosphate(3-) + a uridylylated PII protein ⇌ a PII protein + UTP (3-)  (intracellular)
   Genes: MetaCyc_GHR7_2071_MONOMER

676. MNXR24364_i
   H2O + an oxidized flavodoxin + dUTP(3-) ⇌ UTP (3-) + a reduced flavodoxin  (intracellular)

677. MNXR24366_i
   H2O + dGTP(3-) + an oxidized flavodoxin ⇌ a reduced flavodoxin + GTP  (intracellular)

678. MNXR24365_i
   H2O + dATP + an oxidized flavodoxin ⇌ ATP + a reduced flavodoxin  (intracellular)

679. MNXR24363_i
   H2O + dCTP(3-) + an oxidized flavodoxin ⇌ a reduced flavodoxin + CTP(3-)  (intracellular)

680. MNXR20356_i, EC 1.18.1.2
   H(+) + an oxidized flavodoxin + NADPH ⇌ a reduced flavodoxin + NADP(+)  (intracellular)
   Genes: MetaCyc_GHR7_3124_MONOMER

681. RXN-13837
   7-oxoheptanoyl-[acyl-carrier-protein]: + an oxidized flavodoxin + H2O ⇌ a pimelyl-[acp] + a reduced flavodoxin + H(+)  (intracellular)

682. MNXR37414_i, EC 2.3.1.47
   H(+) + a pimelyl-[acp] + L-alanine zwitterion ⇌ 8-amino-7-oxononanoic acid zwitterion + CO(2) + holo-[acyl-carrier protein]  (intracellular)
   Genes: MetaCyc_GHR7_807_MONOMER or MetaCyc_GHR7_3003_MONOMER

683. RXN3O-5304
   a stearoyl-[acp] + CoA ⇌ stearoyl-CoA(4-) + holo-[acyl-carrier protein]  (intracellular)
   Genes: MetaCyc_GHR7_4369_MONOMER or MetaCyc_GHR7_5857_MONOMER or MetaCyc_GHR7_112_MONOMER or MetaCyc_GHR7_567_MONOMER or MetaCyc_GHR7_1954_MONOMER

684. acyl-ACP:sn-glycerol-3-phosphate 1-O-acyltransferase (MNXR61130_i), EC 2.3.1.15
   sn-glycerol 3-phosphate(2-) + acyl-[acyl-carrier protein] ⇌ 1-acyl-sn-glycerol 3-phosphate + holo-[acyl-carrier protein]  (intracellular)
   Genes: MetaCyc_GHR7_1153_MONOMER
   KEGG R09380

685. acyl-ACP:1-acyl-sn-glycerol-3-phosphate 2-O-acyltransferase (MNXR61131_i), EC 2.3.1.51
   a 1,2-diacylglycerol-3-phosphate + holo-[acyl-carrier protein] ⇌ 1-acyl-sn-glycerol 3-phosphate + acyl-[acyl-carrier protein]  (intracellular)
   KEGG R09381

686. RXN-13835
   acyl-[acyl-carrier protein] + a reduced flavodoxin + dioxygen ⇌ a 7-hydroxy-long-chain acyl-[acp]: + an oxidized flavodoxin + H2O  (intracellular)

687. RXN-13991
   a 7,8-dihydroxy-long-chain acyl-[acp]: + dioxygen + a reduced flavodoxin ⇌ 7-oxoheptanoyl-[acyl-carrier-protein]: + an n-alkanal + 2 H2O + an oxidized flavodoxin  (intracellular)

688. RXN-13834
   acyl-[acyl-carrier protein] + 2 a reduced flavodoxin + 3 dioxygen ⇌ a pimelyl-[acp] + an n-alkanal + 2 an oxidized flavodoxin + 3 H2O + H(+)  (intracellular)

689. RXN-13836
   a 7-hydroxy-long-chain acyl-[acp]: + a reduced flavodoxin + dioxygen ⇌ a 7,8-dihydroxy-long-chain acyl-[acp]: + an oxidized flavodoxin + H2O  (intracellular)

690. MNXR64061_i, EC 6.4.1.3
   H(+) + 2-carboxyl-cerotoyl-CoA ⇌ hexacosanoyl-CoA + CO(2)  (intracellular)
   Genes: MetaCyc_GHR7_5314_MONOMER

691. RXN-13824
   precorrin-6B + S-adenosyl-L-methionine ⇌ precorrin-7: C44H52N4O14 + S-adenosyl-L-homocysteine + CO(2) + 3 H(+)  (intracellular)
   Genes: MetaCyc_GHR7_1721_MONOMER

692. RXN-13826
   precorrin-7: C44H52N4O14 + S-adenosyl-L-methionine ⇌ precorrin-8X(7-) + S-adenosyl-L-homocysteine + 2 H(+)  (intracellular)
   Genes: MetaCyc_GHR7_1721_MONOMER

693. R02961 (MNXR19359_i), EC 2.1.1.72
   H(+) + DNA-6-Methyl-Amino-Purines + S-adenosyl-L-homocysteine ⇌ DNA-Adenines + S-adenosyl-L-methionine  (intracellular)
   Genes: MetaCyc_GHR7_32_MONOMER or MetaCyc_GHR7_2083_MONOMER
   KEGG R02961

694. MNXR4115_i, EC 2.1.1.130
   H(+) + precorrin-3A(7-) + S-adenosyl-L-homocysteine ⇌ S-adenosyl-L-methionine + precorrin-2(7-)  (intracellular)
   Genes: MetaCyc_GHR7_1718_MONOMER

695. MNXR63219_i
   H(+) + a 2(R)-hydroperoxy fatty acid ⇌ CO(2) + H2O + fatty aldehyde  (intracellular)

696. MNXR62871_i, EC 4.1.1.-
   H(+) + 3-oxo monocarboxylic acid ⇌ CO(2) + methyl ketone  (intracellular)

697. MNXR22886_i, EC 4.1.1.72
   H(+) + 3-methyl-2-oxobutanoate ⇌ CO(2) + isobutyraldehyde  (intracellular)

698. reduced-riboflavin:NADP+ oxidoreductase (MNXR2261_i), EC 1.5.1.30, 1.5.1.41
   2 H(+) + riboflavin + NADPH ⇌ H(+) + reduced riboflavin + NADP(+)  (intracellular)
   Genes: MetaCyc_GHR7_6235_MONOMER or MetaCyc_GHR7_3270_MONOMER or MetaCyc_GHR7_3729_MONOMER or MetaCyc_GHR7_5252_MONOMER or MetaCyc_GHR7_5769_MONOMER
   KEGG R05707

699. MNXR32099_i, EC 1.3.1.54
   H(+) + NADPH + precorrin-6A ⇌ NADP(+) + precorrin-6B  (intracellular)
   Genes: MetaCyc_GHR7_1723_MONOMER

700. MNXR62077_i, EC 6.2.1.17
   diphosphate(3-) + AMP + propanoyl-CoA ⇌ CoA + ATP + propionate  (intracellular)
   Genes: MetaCyc_GHR7_2252_MONOMER

701. MNXR20176_i, EC 6.3.4.15
   a biotinylated [BCCP monomer] + diphosphate(3-) + AMP ⇌ a [biotin-carboxyl-carrier protein monomer] + ATP + biotin  (intracellular)
   Genes: MetaCyc_GHR7_2975_MONOMER

702. MNXR2041_i, EC 6.2.1.2, 6.2.1.3
   diphosphate(3-) + AMP + octanoyl-CoA(4-) ⇌ CoA + ATP + octanoate  (intracellular)

703. MNXR49244_i, EC 1.1.5.-
   pyruvate + an electron-transfer-related quinol ⇌ an electron-transfer-related quinone + (R)-lactate  (intracellular)

704. MNXR49865_i, EC 1.1.5.3
   glycerone phosphate + an electron-transfer-related quinol ⇌ an electron-transfer-related quinone + sn-glycerol 3-phosphate(2-)  (intracellular)
   Genes: MetaCyc_GHR7_2748_MONOMER

705. MNXR55516_i, EC 1.1.5.3, 1.1.99.5
   Ubiquinone-8 + sn-glycerol 3-phosphate(2-) ⇌ ubiquinol-8 + glycerone phosphate  (intracellular)
   Genes: MetaCyc_GHR7_2748_MONOMER

706. MNXR63856_i
   sn-glycerol 1-phosphate(2-) + a diacylglycerol prolipoprotein ⇌ a prolipoprotein + sn-glycerol 3-phosphate(2-)  (intracellular)
   Genes: MetaCyc_GHR7_2529_MONOMER

707. MNXR61799_i, EC 3.4.23.36
   a prolipoprotein + H2O ⇌ a cleaved lipoprotein signal peptide + lipoprotein  (intracellular)
   Genes: MetaCyc_GHR7_2583_MONOMER

708. RXN-13805
   hexadecanedioyl-CoA: C37H60N7O19P3S + sn-glycerol 3-phosphate(2-) ⇌ CoA + 1-C16:0-DCA-2-LPA: C19H35O9P  (intracellular)
   Genes: MetaCyc_GHR7_1153_MONOMER

709. MNXR61613_i, EC 2.7.3.9
   pyruvate + 3'-phospho-L-histidine ⇌ a [protein]-L-histidine + phosphoenolpyruvate  (intracellular)
   Genes: MetaCyc_GHR7_2894_MONOMER or MetaCyc_GHR7_2932_MONOMER

710. MNXR19579_i, EC 2.7.13.3
   H(+) + a protein N-phospho-L-histidine + ADP ⇌ ATP + a [protein]-L-histidine  (intracellular)
   Genes: MetaCyc_GHR7_6016_MONOMER or MetaCyc_GHR7_3271_MONOMER or MetaCyc_GHR7_3925_MONOMER

711. MNXR22557_i
   pyruvate + hydroxylamine ⇌ H2O + pyruvate oxime  (intracellular)

712. 3-mercaptopyruvate:cyanide sulfurtransferase (MNXR3449_i), EC 2.8.1.2
   H(+) + pyruvate + isothiocyanic acid ⇌ H(+) + 3-mercaptopyruvate + hydrogen cyanide  (intracellular)
   Genes: MetaCyc_GHR7_3948_MONOMER
   KEGG R03106

713. MNXR63102_i, EC 3.2.1.21
   H2O + (R)-4-hydroxymandelonitrile beta-D-glucoside ⇌ beta-D-glucose + hydrogen cyanide + 4-hydroxybenzaldehyde  (intracellular)
   Genes: MetaCyc_GHR7_4269_MONOMER or MetaCyc_GHR7_2483_MONOMER

714. 3-Ketolactose galactohydrolase (MNXR59713_i), EC 3.2.1.23
   H2O + 3'-ketolactose ⇌ beta-D-glucose + 3-keto-beta-D-galactose  (intracellular)
   Genes: MetaCyc_GHR7_3361_MONOMER or MetaCyc_GHR7_5737_MONOMER
   KEGG R04783, R06144

715. MNXR63103_i, EC 3.2.1.21
   H2O + linustatin ⇌ beta-D-glucose + linamarin  (intracellular)
   Genes: MetaCyc_GHR7_4269_MONOMER or MetaCyc_GHR7_2483_MONOMER

716. cellobiose glucohydrolase (MNXR10073_i), EC 3.2.1.108, 3.2.1.21, 3.2.1.74
   2 beta-D-glucose ⇌ beta-cellobiose + H2O  (intracellular)
   Genes: MetaCyc_GHR7_4269_MONOMER or MetaCyc_GHR7_2483_MONOMER
   KEGG R06092

717. MNXR49061_i, EC 3.2.1.21
   beta-D-glucose + a non glucosylated glucose acceptor ⇌ beta-D-glucoside + H2O  (intracellular)
   Genes: MetaCyc_GHR7_4269_MONOMER or MetaCyc_GHR7_2483_MONOMER

718. MNXR23025_i, EC 3.2.1.21
   H2O + cis-beta-D-glucosyl-2-hydroxycinnamate ⇌ beta-D-glucose + cis-2-coumarate  (intracellular)
   Genes: MetaCyc_GHR7_4269_MONOMER or MetaCyc_GHR7_2483_MONOMER

719. MNXR63104_i, EC 3.2.1.21
   H2O + neolinustatin ⇌ beta-D-glucose + lotaustralin  (intracellular)
   Genes: MetaCyc_GHR7_4269_MONOMER or MetaCyc_GHR7_2483_MONOMER

720. MNXR63192_i, EC 2.4.1.10
   beta-D-glucose + 1,6-kestotetraose ⇌ sucrose + 1(F)-beta-D-fructosylsucrose  (intracellular)
   Genes: MetaCyc_GHR7_4344_MONOMER

721. MNXR37171_i, EC 2.4.1.10
   beta-D-glucose + fructan ⇌ fructan + sucrose  (intracellular)
   Genes: MetaCyc_GHR7_4344_MONOMER

722. MNXR61719_i, EC 3.2.1.65
   fructan + H2O ⇌ a fructooligosaccharide  (intracellular)
   Genes: MetaCyc_GHR7_4343_MONOMER

723. MNXR63191_i, EC 2.4.1.10
   beta-D-glucose + 6-kestotriose ⇌ 2 sucrose  (intracellular)
   Genes: MetaCyc_GHR7_4344_MONOMER

724. MNXR63160_i, EC 3.4.11.2
   H2O + 4-hydroxy-2-nonenal-[Cys-Gly] conjugate ⇌ glycine + 4-hydroxy-2-nonenal-[L-Cys] conjugate  (intracellular)
   Genes: MetaCyc_GHR7_1046_MONOMER

725. MNXR36124_i, EC 3.4.11.2
   S-alkyl-L-cysteine + glycine ⇌ a [Cys-Gly]-S-conjugate + H2O  (intracellular)
   Genes: MetaCyc_GHR7_1046_MONOMER

726. MNXR22261_i, EC 1.4.3.19
   H(+) + 2-iminoacetate + hydrogen peroxide ⇌ glycine + dioxygen  (intracellular)

727. MNXR63445_i, EC 1.2.3.1
   H(+) + hydrogen peroxide + geranate ⇌ geranial + H2O + dioxygen  (intracellular)
   Genes: MetaCyc_GHR7_4911_MONOMER or MetaCyc_GHR7_5461_MONOMER

728. MNXR23049_i, EC 1.2.3.1
   H2O + dioxygen + heptanal ⇌ H(+) + hydrogen peroxide + heptanoate  (intracellular)
   Genes: MetaCyc_GHR7_4911_MONOMER or MetaCyc_GHR7_5461_MONOMER

729. MNXR63548_i, EC 1.14.14.9
   H(+) + H2O + (3,4-dihydroxyphenyl)acetate + FAD ⇌ H(+) + FADH2 + dioxygen + 4-hydroxyphenylacetate  (intracellular)
   Genes: MetaCyc_GHR7_3681_MONOMER or MetaCyc_GHR7_3773_MONOMER

730. MNXR22215_i
   2 Fe(2+) + 2 dioxygen ⇌ 2 Fe(3+) + 2 superoxide  (intracellular)

731. MNXR62621_i
   H(+) + Fe(2+) + hydrogen peroxide ⇌ Fe(3+) + H2O + hydroxyl  (intracellular)

732. MNXR62372_i
   H(+) + 8-oxo-dGTP ⇌ dGTP(3-) + hydroxyl  (intracellular)

733. MNXR62371_i
   H(+) + 8-oxo-GTP ⇌ GTP + hydroxyl  (intracellular)

734. MNXR37809_i, EC 1.13.11.11, 1.13.11.52
   2 H(+) + dioxygen + L-tryptophan zwitterion ⇌ N-formylkynurenine  (intracellular)
   Genes: MetaCyc_GHR7_2649_MONOMER

735. MNXR20332_i, EC 5.3.3.8
   a cis-3-enoyl-CoA ⇌ a trans-2-enoyl-CoA  (intracellular)
   Genes: MetaCyc_GHR7_1953_MONOMER

736. TDPFUCACTRANS-RXN.c (MNXR38079_i), EC 2.3.1.-, 2.3.1.210
   H(+) + CoA + dTDP-4-acetamido-4,6-dideoxy-D-galactose ⇌ dTDP-4-amino-4,6-dideoxy-D-galactose + acetyl-CoA(4-)  (intracellular)
   KEGG R10142

737. MNXR63950_i, EC 2.3.1.16, 2.3.1.n11
   CoA + 3-oxo-5,6-dehydrosuberyl-CoA ⇌ acetyl-CoA(4-) + 2,3-dehydroadipyl-CoA  (intracellular)
   Genes: MetaCyc_GHR7_558_MONOMER

738. MNXR63951_i, EC 4.2.1.17
   H2O + 2,3-dehydroadipyl-CoA ⇌ 3-hydroxyadipyl-CoA  (intracellular)
   Genes: MetaCyc_GHR7_3325_MONOMER or MetaCyc_GHR7_3328_MONOMER or MetaCyc_GHR7_4151_MONOMER or MetaCyc_GHR7_4602_MONOMER or MetaCyc_GHR7_5032_MONOMER or MetaCyc_GHR7_5589_MONOMER or MetaCyc_GHR7_3627_MONOMER or MetaCyc_GHR7_5033_MONOMER or MetaCyc_GHR7_5313_MONOMER or MetaCyc_GHR7_5587_MONOMER or MetaCyc_GHR7_5716_MONOMER or MetaCyc_GHR7_181_MONOMER or MetaCyc_GHR7_182_MONOMER or MetaCyc_GHR7_557_MONOMER or MetaCyc_GHR7_560_MONOMER or MetaCyc_GHR7_1605_MONOMER or MetaCyc_GHR7_2293_MONOMER or MetaCyc_GHR7_2789_MONOMER or MetaCyc_GHR7_2982_MONOMER

739. MNXR63875_i, EC 6.4.1.2
   a biotinylated [BCCP dimer] + malonyl-CoA ⇌ a carboxylated-biotinylated [BCCP dimer] + acetyl-CoA(4-)  (intracellular)
   Genes: MetaCyc_GHR7_4035_MONOMER or MetaCyc_GHR7_627_MONOMER or MetaCyc_GHR7_2134_MONOMER

740. MNXR63213_i, EC 2.3.1.174
   CoA + 3-oxoadipyl-CoA(5-) ⇌ acetyl-CoA(4-) + succinyl-CoA  (intracellular)
   Genes: MetaCyc_GHR7_558_MONOMER

741. MNXR61630_i, EC 2.8.3.5
   3-oxo monocarboxylic acid + succinyl-CoA ⇌ 3-oxo-fatty acyl-CoA(4-) + succinate(2-)  (intracellular)
   Genes: MetaCyc_GHR7_1504_MONOMER or MetaCyc_GHR7_1505_MONOMER

742. MNXR62144_i, EC 2.8.3.6
   succinate(2-) + 4-methyl-3-oxoadipyl-CoA ⇌ 4-methyl-3-oxoadipate + succinyl-CoA  (intracellular)
   Genes: MetaCyc_GHR7_5826_MONOMER or MetaCyc_GHR7_5827_MONOMER

743. MNXR61879_i, EC 2.3.1.109
   H(+) + CoA + N(2)-(3-carboxylatopropionyl)-L-arginine(1-) ⇌ L-argininium(1+) + succinyl-CoA  (intracellular)
   Genes: MetaCyc_GHR7_1218_MONOMER or MetaCyc_GHR7_1219_MONOMER

744. MNXR63343_i, EC 2.3.1.109
   H(+) + N(2)-succinyl-L-ornithinate(1-) + CoA ⇌ L-ornithinium(1+) + succinyl-CoA  (intracellular)
   Genes: MetaCyc_GHR7_1218_MONOMER or MetaCyc_GHR7_1219_MONOMER

745. MNXR61980_i, EC 2.3.1.46
   CoA + O-succinyl-L-homoserinate(1-) ⇌ L-homoserine zwitterion + succinyl-CoA  (intracellular)

746. MNXR61631_i, EC 2.8.3.6
   3-oxoadipate + succinyl-CoA ⇌ 3-oxoadipyl-CoA(5-) + succinate(2-)  (intracellular)
   Genes: MetaCyc_GHR7_5826_MONOMER or MetaCyc_GHR7_5827_MONOMER

747. MNXR64196_i, EC 2.3.1.117
   H2O + (S)-2,3,4,5-tetrahydrodipicolinate(2-) + succinyl-CoA ⇌ CoA + L-2-succinylamino-6-oxoheptanedioate(3-)  (intracellular)
   Genes: MetaCyc_GHR7_2080_MONOMER

748. MNXR62049_i, EC 1.9.6.1
   nitrite + ferricytochrome ⇌ nitrate + ferrocytochrome  (intracellular)

749. MNXR10776_i, EC 3.1.1.13, 3.1.1.2, 3.1.1.3
   H(+) + butyrate + 1,2-dibutyrin ⇌ tributyrin + H2O  (intracellular)
   Genes: MetaCyc_GHR7_3989_MONOMER or MetaCyc_GHR7_5688_MONOMER

750. MNXR22237_i, EC 3.1.1.1
   H2O + an all-trans-retinyl ester ⇌ oleate + all-trans-retinol  (intracellular)
   Genes: MetaCyc_GHR7_4140_MONOMER or MetaCyc_GHR7_2673_MONOMER

751. MNXR62631_i, EC 3.1.1.3
   H2O + a dietary all-trans-retinyl ester ⇌ oleate + all-trans-retinol  (intracellular)
   Genes: MetaCyc_GHR7_3989_MONOMER or MetaCyc_GHR7_5688_MONOMER

752. RXN-13908
   10-formyltetrahydrofolate-4a-carbinolamine: C20H21N7O8 ⇌ q-10-formyldihydrofolate: C20H19N7O7 + H2O  (intracellular)
   Genes: MetaCyc_GHR7_81_MONOMER

753. MNXR23192_i
   H(+) + HSO(3)(-) ⇌ HSO(3)(-)  (intracellular)

754. MNXR23659_i, EC 2.3.2.2
   hypoglycin A + glutathione ⇌ hypoglycin B + L-cysteinylglycine  (intracellular)
   Genes: MetaCyc_GHR7_6299_MONOMER or MetaCyc_GHR7_4255_MONOMER or MetaCyc_GHR7_4828_MONOMER or MetaCyc_GHR7_2744_MONOMER or MetaCyc_GHR7_2953_MONOMER

755. MNXR24137_i, EC 3.2.2.27
   uracil + an AP(apurinic or apyrimidinic) site created by glycosylic bond cleavage ⇌ a DNA with uracil  (intracellular)
   Genes: MetaCyc_GHR7_4586_MONOMER or MetaCyc_GHR7_545_MONOMER

756. MNXR61880_i, EC 2.3.2.8
   protein polypeptide chain + Arg-tRNA(Arg) ⇌ tRNA(Arg) + a [protein]-L-arginine  (intracellular)
   Genes: MetaCyc_GHR7_1599_MONOMER

757. Phosphoprotein phosphohydrolase (MNXR59120_i), EC 3.1.3.16
   H2O + a phosphoprotein ⇌ protein polypeptide chain + phosphate  (intracellular)
   Genes: MetaCyc_GHR7_1415_MONOMER
   KEGG R00164

758. MNXR61742_i, EC 3.4.11.15, 3.4.11.20, 3.4.11.21, 3.4.11.3, 3.4.11.6, 3.4.18.1, 3.4.21.-, 3.4.21.1, 3.4.21.10, 3.4.21.100, 3.4.21.102, 3.4.21.103, 3.4.21.106, 3.4.21.107, 3.4.21.108, 3.4.21.109, 3.4.21.112, 3.4.21.117, 3.4.21.118, 3.4.21.12, 3.4.21.19, 3.4.21.2, 3.4.21.20, 3.4.21.25, 3.4.21.26, 3.4.21.3, 3.4.21.34, 3.4.21.35, 3.4.21.36, 3.4.21.37, 3.4.21.39, 3.4.21.4, 3.4.21.48, 3.4.21.49, 3.4.21.50, 3.4.21.53, 3.4.21.57, 3.4.21.59, 3.4.21.61, 3.4.21.62, 3.4.21.63, 3.4.21.64, 3.4.21.65, 3.4.21.66, 3.4.21.67, 3.4.21.70, 3.4.21.71, 3.4.21.76, 3.4.21.78, 3.4.21.79, 3.4.21.80, 3.4.21.81, 3.4.21.82, 3.4.21.90, 3.4.21.91, 3.4.21.92, 3.4.21.93, 3.4.21.94, 3.4.21.96, 3.4.21.97, 3.4.21.99, 3.4.22.1, 3.4.22.10, 3.4.22.15, 3.4.22.16, 3.4.22.2, 3.4.22.25, 3.4.22.27, 3.4.22.3, 3.4.22.30, 3.4.22.31, 3.4.22.32, 3.4.22.33, 3.4.22.34, 3.4.22.35, 3.4.22.37, 3.4.22.38, 3.4.22.39, 3.4.22.41, 3.4.22.42, 3.4.22.43, 3.4.22.44, 3.4.22.46, 3.4.22.47, 3.4.22.48, 3.4.22.50, 3.4.22.51, 3.4.22.52, 3.4.22.6, 3.4.22.67, 3.4.22.7, 3.4.22.8, 3.4.23.1, 3.4.23.12, 3.4.23.16, 3.4.23.18, 3.4.23.19, 3.4.23.2, 3.4.23.20, 3.4.23.21, 3.4.23.22, 3.4.23.23, 3.4.23.24, 3.4.23.25, 3.4.23.26, 3.4.23.28, 3.4.23.29, 3.4.23.3, 3.4.23.30, 3.4.23.31, 3.4.23.32, 3.4.23.34, 3.4.23.40, 3.4.23.41, 3.4.23.42, 3.4.23.44, 3.4.23.47, 3.4.23.49, 3.4.23.5, 3.4.24.1, 3.4.24.11, 3.4.24.12, 3.4.24.15, 3.4.24.17, 3.4.24.18, 3.4.24.20, 3.4.24.21, 3.4.24.22, 3.4.24.23, 3.4.24.24, 3.4.24.25, 3.4.24.26, 3.4.24.27, 3.4.24.28, 3.4.24.29, 3.4.24.30, 3.4.24.31, 3.4.24.33, 3.4.24.34, 3.4.24.35, 3.4.24.36, 3.4.24.37, 3.4.24.38, 3.4.24.39, 3.4.24.40, 3.4.24.41, 3.4.24.42, 3.4.24.43, 3.4.24.44, 3.4.24.45, 3.4.24.46, 3.4.24.47, 3.4.24.48, 3.4.24.49, 3.4.24.50, 3.4.24.51, 3.4.24.52, 3.4.24.53, 3.4.24.54, 3.4.24.6, 3.4.24.60, 3.4.24.61, 3.4.24.62, 3.4.24.63, 3.4.24.65, 3.4.24.66, 3.4.24.67, 3.4.24.69, 3.4.24.72, 3.4.24.73, 3.4.24.74, 3.4.24.78, 3.4.24.81, 3.4.24.83, 3.4.24.85, 3.4.25.1, 5.3.4.1
   protein polypeptide chain ⇌ a peptide  (intracellular)
   Genes: MetaCyc_GHR7_1972_MONOMER or MetaCyc_GHR7_1970_MONOMER or MetaCyc_GHR7_6884_MONOMER or MetaCyc_GHR7_3965_MONOMER or MetaCyc_GHR7_2930_MONOMER

759. MNXR61806_i, EC 3.4.24.32, 3.5.1.28
   H2O + peptidoglycan ⇌ N-acetylmuramate + a peptide  (intracellular)
   Genes: MetaCyc_GHR7_2633_MONOMER

760. MNXR61739_i, EC 3.4.11.1, 3.4.11.14, 3.4.11.16, 3.4.11.9, 3.4.16.5, 3.4.17.1, 3.4.17.18, 3.4.17.19
   H2O + a peptide ⇌ an L-amino acid + a peptide  (intracellular)
   Genes: MetaCyc_GHR7_2535_MONOMER

761. MNXR61958_i, EC 2.3.2.2
   5-L-glutamyl amino acid + a peptide ⇌ a (5-L-glutamyl)-L-peptide + an L-amino acid  (intracellular)
   Genes: MetaCyc_GHR7_6299_MONOMER or MetaCyc_GHR7_4255_MONOMER or MetaCyc_GHR7_4828_MONOMER or MetaCyc_GHR7_2744_MONOMER or MetaCyc_GHR7_2953_MONOMER

762. MNXR61750_i, EC 3.4.13.19
   dipeptide ⇌ 2 an L-amino acid  (intracellular)
   Genes: MetaCyc_GHR7_5159_MONOMER

763. MNXR61740_i, EC 3.4.11.10, 3.4.11.24
   an L-amino acid + a peptide ⇌ a peptide  (intracellular)
   Genes: MetaCyc_GHR7_5142_MONOMER

764. MNXR61801_i, EC 3.4.23.43
   a cleaved type IV prepillin + a peptide ⇌ a type IV prepillin  (intracellular)
   Genes: MetaCyc_GHR7_597_MONOMER

765. MNXR61783_i, EC 3.4.21.83, 3.4.24.16, 3.4.24.70
   oligopeptide ⇌ a peptide  (intracellular)
   Genes: MetaCyc_GHR7_2199_MONOMER

766. MNXR61786_i, EC 3.4.21.89
   H2O + a peptide with a leader sequence ⇌ a leader sequence + a peptide  (intracellular)
   Genes: MetaCyc_GHR7_1166_MONOMER

767. MNXR61754_i, EC 3.4.14.11
   H2O + protein polypeptide chain ⇌ a peptide + dipeptide  (intracellular)
   Genes: MetaCyc_GHR7_5213_MONOMER

768. MNXR61744_i, EC 3.4.11.18
   H2O + a protein with N-terminal methionine ⇌ L-methionine zwitterion + a peptide  (intracellular)
   Genes: MetaCyc_GHR7_1186_MONOMER or MetaCyc_GHR7_2070_MONOMER

769. MNXR63596_i, EC 1.8.4.11
   thioredoxin + a protein-L-methionine-(S)-S-oxide ⇌ thioredoxin disulfide + H2O + L-methionine zwitterion  (intracellular)
   Genes: MetaCyc_GHR7_6328_MONOMER or MetaCyc_GHR7_6330_MONOMER or MetaCyc_GHR7_1956_MONOMER or MetaCyc_GHR7_2641_MONOMER

770. MNXR64198_i
   thioredoxin ⇌ thioredoxin disulfide + 2 e(-)  (intracellular)

771. 2'-Deoxyribonucleoside diphosphate:oxidized-thioredoxin 2'-oxidoreductase (MNXR7457_i), EC 1.17.4.1
   thioredoxin + ribonucleoside diphosphate ⇌ thioredoxin disulfide + H2O + 2'-deoxyribonucleoside diphosphate  (intracellular)
   Genes: MetaCyc_GHR7_616_MONOMER or MetaCyc_GHR7_618_MONOMER
   KEGG R04294